AGORA2 Enterococcus faecalis RC73: Pyrimidine synthesis
Organism: Enterococcus faecalis RC73
22 reactions and 16 genes.

1. Carbamoyl-Phosphate Synthase (Glutamine-Hydrolysing), EC 6.3.5.5
   2 ATP + L-glutamine + H2O + Bicarbonate → 2 ADP + Carbamoyl phosphate + L-glutamate + 2 H+ + phosphate  (cytosol)
   Genes: 1158678.3.1660_1.peg or 1158678.3.1661_4.peg

2. aspartate carbamoyltransferase, EC 2.1.3.2
   L-aspartate + Carbamoyl phosphate → N-Carbamoyl-L-aspartate + H+ + phosphate  (cytosol)
   Genes: 1158678.3.1663_5.peg

3. Dihydroorotase, EC 3.5.2.3
   (S)-dihydroorotate + H2O ⇌ N-Carbamoyl-L-aspartate + H+  (cytosol)
   Genes: 1158678.3.1662_6.peg

4. CTP Synthase (Glutamine), EC 6.3.4.2
   ATP + L-glutamine + H2O + UTP → ADP + CTP + L-glutamate + 2 H+ + phosphate  (cytosol)
   Genes: 1158678.3.1169_19.peg

5. Fumarate dependent DHORD, EC 1.3.98.1
   (S)-dihydroorotate + Fumarate → Orotate + Succinate  (cytosol)
   Genes: 1158678.3.2209_8.peg or 1158678.3.301_9.peg

6. Orotidine-5-phosphate pyrophosphate phosphoribosyltransferase, EC 2.4.2.10
   Orotate + 5-Phospho-alpha-D-ribose 1-diphosphate → Orotidine 5-phosphate + Diphosphate  (cytosol)
   Genes: 1158678.3.1656_13.peg

7. Orotidine-5-Phosphate Decarboxylase, EC 4.1.1.23
   H+ + Orotidine 5-phosphate → CO2 + UMP  (cytosol)
   Genes: 1158678.3.1657_14.peg

8. Uridine Kinase (ATP:Uridine), EC 2.7.1.213, 2.7.1.48
   ATP + Uridine → ADP + H+ + UMP  (cytosol)
   Genes: UOE_RS10705

9. cytidine kinase (dCTP:Cytidine), EC 2.7.1.48
   Cytidine + dCTP → CMP + dCDP + H+  (cytosol)
   Genes: UOE_RS10705

10. cytidine kinase (dUTP:Cytidine), EC 2.7.1.48
   Cytidine + dUTP → CMP + dUDP + H+  (cytosol)
   Genes: UOE_RS10705

11. cytidine kinase (dATP:Cytidine), EC 2.7.1.48
   Cytidine + dATP → CMP + dADP + H+  (cytosol)
   Genes: UOE_RS10705

12. cytidine kinase (dGTP:Cytidine), EC 2.7.1.48
   Cytidine + dGTP → CMP + dGDP + H+  (cytosol)
   Genes: UOE_RS10705

13. cytidine kinase (dTTP:Cytidine), EC 2.7.1.48
   Cytidine + dTTP → CMP + dTDP + H+  (cytosol)
   Genes: UOE_RS10705

14. uridine kinase (GTP:Uridine), EC 2.7.1.48
   GTP + Uridine → GDP + H+ + UMP  (cytosol)
   Genes: UOE_RS10705

15. uridine kinase (ITP:Uridine), EC 2.7.1.48
   ITP(3-) + Uridine → H+ + IDP(3-) + UMP  (cytosol)
   Genes: UOE_RS10705

16. uridine kinase (UTP:Uridine), EC 2.7.1.48
   Uridine + UTP → H+ + UDP + UMP  (cytosol)
   Genes: UOE_RS10705

17. uridine kinase (dCTP:Uridine), EC 2.7.1.48
   dCTP + Uridine → dCDP + H+ + UMP  (cytosol)
   Genes: UOE_RS10705

18. uridine kinase (dUTP:Uridine), EC 2.7.1.48
   dUTP + Uridine → dUDP + H+ + UMP  (cytosol)
   Genes: UOE_RS10705

19. uridine kinase (dATP:Uridine), EC 2.7.1.48
   dATP + Uridine → dADP + H+ + UMP  (cytosol)
   Genes: UOE_RS10705

20. uridine kinase (dGTP:Uridine), EC 2.7.1.48
   dGTP + Uridine → dGDP + H+ + UMP  (cytosol)
   Genes: UOE_RS10705

21. uridine kinase (dTTP:Uridine), EC 2.7.1.48
   dTTP + Uridine → dTDP + H+ + UMP  (cytosol)
   Genes: UOE_RS10705

22. yUMP synthetase, EC 4.2.1.70
   alpha-D-Ribose 5-phosphate + uracil ⇌ H2O + Pseudouridine 5-phosphate  (cytosol)
   Genes: (UOE_RS13395 and (UOE_RS08030 or UOE_RS05195)) or (UOE_RS15210 and UOE_RS14350 and UOE_RS09860 and unknown genes

Genes: 1158678.3.1663_5.peg, 1158678.3.1660_1.peg, 1158678.3.1661_4.peg, 1158678.3.1169_19.peg, 1158678.3.2209_8.peg, 1158678.3.301_9.peg, 1158678.3.1662_6.peg, 1158678.3.1657_14.peg, 1158678.3.1656_13.peg, UOE_RS10705, UOE_RS13395, UOE_RS08030, UOE_RS05195, UOE_RS15210, UOE_RS14350, UOE_RS09860